Cardiolipin Biosynthesis CL(i-13:0/i-24:0/i-24:0/i-17:0) (SMP0060823, PW061773)

Organism: Homo sapiens
Category: Disease

Description
Cardiolipin (CL) is an important component of the inner mitochondrial membrane where it constitutes about 20% of the total lipid composition. It is essential for the optimal function of numerous enzymes that are involved in mitochondrial energy metabolism. (Wikipedia) Cardiolipin biosynthesis occurs mainly in the mitochondria, but there also exists an alternative synthesis route for CDP-diacylglycerol that takes place in the endoplasmic reticulum. This second route may supplement this pathway. All membrane-localized enzymes are coloured dark green in the image. First, dihydroxyacetone phosphate (or glycerone phosphate) from glycolysis is used by the cytosolic enzyme glycerol-3-phosphate dehydrogenase [NAD(+)] to synthesize sn-glycerol 3-phosphate. Second, the mitochondrial outer membrane enzyme glycerol-3-phosphate acyltransferase esterifies an acyl-group to the sn-1 position of sn-glycerol 3-phosphate to form 1-acyl-sn-glycerol 3-phosphate (lysophosphatidic acid or LPA). Third, the enzyme 1-acyl-sn-glycerol-3-phosphate acyltransferase converts LPA into phosphatidic acid (PA or 1,2-diacyl-sn-glycerol 3-phosphate) by esterifying an acyl-group to the sn-2 position of the glycerol backbone. PA is then transferred to the inner mitochondrial membrane to continue cardiolipin synthesis. Fourth, magnesium-dependent phosphatidate cytidylyltransferase catalyzes the conversion of PA into CDP-diacylglycerol. Fifth, CDP-diacylglycerol--glycerol-3-phosphate 3-phosphatidyltransferase synthesizes phosphatidylglycerophosphate (PGP). Sixth, phosphatidylglycerophosphatase and protein-tyrosine phosphatase dephosphorylates PGP to form phosphatidylglycerol (PG). Last, cardiolipin synthase catalyzes the synthesis of cardiolipin by transferring a phosphatidyl group from a second CDP-diacylglycerol to PG. It requires a divalent metal cation cofactor. Newly synthesized cardiolipins undergo remodeling, a process carried out by the enzyme tafazzin. A mutated tafazzin gene disrupts this post-synthetic remodeling and causes Barth syndrome (BTHS), an X-linked human disease (PMID: 16973164). BTHS patients seem to lack acyl specificity and consequently, many potential cardiolipin species can exist (PMID: 16226238).

Proteins
Phosphatidate cytidylyltransferase 2 (CDS2, O95674); Cardiolipin synthase (CRLS1, Q9UJA2); CDP-diacylglycerol--glycerol-3-phosphate 3-phosphatidyltransferase, mitochondrial (PGS1, Q32NB8); Glycerol-3-phosphate acyltransferase 1, mitochondrial (GPAM, Q9HCL2); Glycerol-3-phosphate dehydrogenase [NAD(+)], cytoplasmic (GPD1, P21695); Phosphatidylglycerophosphatase and protein-tyrosine phosphatase 1 (PTPMT1, Q8WUK0); 1-acyl-sn-glycerol-3-phosphate acyltransferase epsilon (AGPAT5, Q9NUQ2)

Metabolites
CDP-DG(i-13:0/i-24:0); CDP-DG(i-24:0/i-17:0); CL(i-13:0/i-24:0/i-24:0/i-17:0); Coenzyme A; Cytidine monophosphate; Cytidine triphosphate; Dihydroxyacetone phosphate; Glycerol 3-phosphate; Hydrogen Ion; Isotetracosanoyl-CoA; Isotridecanoyl-CoA; LPA(i-13:0/0:0); NAD; NADH; PA(i-13:0/i-24:0); PG(i-13:0/i-24:0); PGP(i-13:0/i-24:0); Phosphate; Pyrophosphate; Water

Reactions
1. NADH + Dihydroxyacetone phosphate + Hydrogen Ion => NAD + Glycerol 3-phosphate; catalyst: Glycerol-3-phosphate dehydrogenase [NAD(+)], cytoplasmic (GPD1)
2. Isotridecanoyl-CoA + Glycerol 3-phosphate => Coenzyme A + LPA(i-13:0/0:0); catalyst: Glycerol-3-phosphate acyltransferase 1, mitochondrial (GPAM)
3. Isotetracosanoyl-CoA + LPA(i-13:0/0:0) => Coenzyme A + PA(i-13:0/i-24:0); catalyst: 1-acyl-sn-glycerol-3-phosphate acyltransferase epsilon (AGPAT5)
4. Cytidine triphosphate + PA(i-13:0/i-24:0) => CDP-DG(i-13:0/i-24:0) + Pyrophosphate; catalyst: Phosphatidate cytidylyltransferase 2 (CDS2); EC 2.7.7.41
5. CDP-DG(i-13:0/i-24:0) + Glycerol 3-phosphate => Cytidine monophosphate + PGP(i-13:0/i-24:0); catalyst: CDP-diacylglycerol--glycerol-3-phosphate 3-phosphatidyltransferase, mitochondrial (PGS1); EC 2.7.8.5
6. Water + PGP(i-13:0/i-24:0) => PG(i-13:0/i-24:0) + Phosphate; catalyst: Phosphatidylglycerophosphatase and protein-tyrosine phosphatase 1 (PTPMT1)
7. CDP-DG(i-24:0/i-17:0) + PG(i-13:0/i-24:0) => Cytidine monophosphate + CL(i-13:0/i-24:0/i-24:0/i-17:0); catalyst: Cardiolipin synthase (CRLS1)

Linked pathways
Glycolysis via Dihydroxyacetone phosphate

References
PMID 16678169, PMID 21173190, PMID 22409430, PMID 18238778, PMID 16460752, PMID 24549054, PMID 7772607, PMID 14702039, PMID 17974005